One subsystem of Serinicoccus-marinus (paromita98/RECONSTRUCTION-OF-GENOME-SCALE-METABOLIC-MODEL), a genome-scale metabolic model of Serinicoccus marinus: 4 reactions and 4 genes.

1. ATP phosphohydrolase (protein-secreting), EC 7.1.2.2, 3.6.3.14
   H2O + ATP => Phosphate + H+ + ADP  (cytosol)
   Genes: (NZ_CP043808_1_647474_649036 and NZ_CP043808_1_650103_651554) or NZ_CP043808_1_1488991_1490535

2. UDP-N-acetyl-D-glucosamine 2-epimerase, EC 5.1.3.14
   H2O + UDP-N-acetylglucosamine => UDP + N-Acetyl-D-mannosamine  (cytosol)
   Genes: NZ_CP043808_1_2984690_2983599

3. UDP-N-acetyl-D-glucosamine 2-epimerase, EC 5.1.3.14
   UDP-N-acetylglucosamine <=> UDP-N-acetyl-D-mannosamine  (cytosol)
   Genes: NZ_CP043808_1_2984690_2983599

4. N-acetyl-D-mannosamine N-acetylmannosaminohydrolase, EC 5.1.3.14
   H2O + UDP-N-acetyl-D-mannosamine => UDP + N-Acetyl-D-mannosamine  (cytosol)
   Genes: NZ_CP043808_1_2984690_2983599

Genes: NZ_CP043808_1_647474_649036, NZ_CP043808_1_650103_651554, NZ_CP043808_1_1488991_1490535, NZ_CP043808_1_2984690_2983599

Subsystem: poly(ribitol phosphate) wall teichoic acid biosynthesis I (B. subtilis)